Cholesterol metabolism in Homo sapiens
Subsystem of reconC (resendislab/Modeling_Heterogeneity_Cancer_Metabolism_MICOM), a genome-scale metabolic model of Homo sapiens. It holds 30 reactions and 22 genes.

reaction | equation | compartment | EC | gene rule | PMID
DMATT: dimethylallyltranstransferase | prenyl diphosphate(3-) + isopentenyl diphosphate(3-) → diphosphate(3-) + geranyl diphosphate(3-) | cytoplasm | 2.5.1.1 | GGPS1 [HGNC:4249] | 17477828, 17477829
GRTT: geranyltranstransferase | isopentenyl diphosphate(3-) + geranyl diphosphate(3-) → diphosphate(3-) + 2-trans,6-trans-farnesyl diphosphate(3-) | cytoplasm | 2.5.1.10 | GGPS1 [HGNC:4249] | 17477828, 17477829
HMGLx: hydroxymethylglutaryl-CoA lyase | (3S)-3-hydroxy-3-methylglutaryl-CoA → acetyl-CoA(4-) + acetoacetate | peroxisome | 4.1.3.4 | HMGCL [HGNC:5005] | 11111079
ACACT1x: acetyl-CoA C-acetyltransferase, mitochondrial | 2 acetyl-CoA(4-) → acetoacetyl-CoA(4-) + coenzyme A(4-) | peroxisome | 2.3.1.9 | ACAT2 [HGNC:94] | 11108725
r0463: (S)-3-Hydroxy-3-methylglutaryl-CoA acetoacetyl-CoA-lyase (CoA-acetylating) Synthesis and degradation of ketone bodies / Valine, leucine and isoleucine degradation / Butanoate metabolism EC:2.3.3.10 | proton + coenzyme A(4-) + (3S)-3-hydroxy-3-methylglutaryl-CoA ⇌ acetyl-CoA(4-) + acetoacetyl-CoA(4-) + water | peroxisome | 2.3.3.10 | HMGCS1 [HGNC:5007] | 11087424, 11108725, 1358203, 7893153
IPDDIx: isopentenyl-diphosphate D-isomerase | isopentenyl diphosphate(3-) ⇌ prenyl diphosphate(3-) | peroxisome | 5.3.3.2 | IDI2 [HGNC:23487] or IDI1 [HGNC:5387] | 11111079
DMATTx: dimethylallyltranstransferase | prenyl diphosphate(3-) + isopentenyl diphosphate(3-) → geranyl diphosphate(3-) + diphosphate(3-) | peroxisome | 2.5.1.1 | FDPS [HGNC:3631] | 8188698
GRTTx: geranyltranstransferase | isopentenyl diphosphate(3-) + geranyl diphosphate(3-) → diphosphate(3-) + 2-trans,6-trans-farnesyl diphosphate(3-) | peroxisome | 2.5.1.10 | FDPS [HGNC:3631] | 8188698
C14STRr: C-14 sterol reductase | proton + 4,4-dimethyl-5alpha-cholesta-8,14,24-trien-3beta-ol + NADPH(4-) → 14-demethyllanosterol + NADP(3-) | endoplasmic reticulum | 1.3.1.70 | TM7SF2 [HGNC:11863] | 16784888
C4STMO1r: C-4 sterol methyl oxidase (4,4-dimethylzymosterol) | 3 dioxygen + 3 proton + 3 NADPH(4-) + 14-demethyllanosterol → 4 water + 3 NADP(3-) + 4beta-methylzymosterol-4alpha-carboxylic acid | endoplasmic reticulum | - | MSMO1 [HGNC:10545] | -
C3STDH1Pr: C-3 sterol dehydrogenase (4-methylzymosterol) | NADP(3-) + 4beta-methylzymosterol-4alpha-carboxylic acid → proton + NADPH(4-) + 3-dehydro-4-methylzymosterol + carbon dioxide | endoplasmic reticulum | - | NSDHL [HGNC:13398] | 10710235, 14506130
C4STMO2Pr: C-4 methyl sterol oxidase | dioxygen + NADP(3-) + 3-dehydro-4-methylzymosterol → proton + NADPH(4-) + carbon dioxide + zymosterol intermediate 2 | endoplasmic reticulum | - | NSDHL [HGNC:13398] | -
C3STKR2r: C-3 sterol keto reductase (zymosterol) | proton + NADPH(4-) + zymosterol intermediate 2 → NADP(3-) + zymosterol | endoplasmic reticulum | - | HSD17B4 [HGNC:5213] | 12829805
r0781: Lanosterol,NADPH:oxygen oxidoreductase (14-methyl cleaving) Biosynthesis of steroids EC:1.14.13.70 | 3 dioxygen + 2 proton + 3 NADPH(4-) + lanosterol ⇌ 4 water + 4,4-dimethyl-5alpha-cholesta-8,14,24-trien-3beta-ol + 3 NADP(3-) + formate | endoplasmic reticulum | 1.14.13.70 | CYP51A1 [HGNC:2649] | 11969204, 7946524
r0783: lanosterol D24-reductase Biosynthesis of steroids EC:1.3.1.72 | NADP(3-) + 5alpha-cholest-7-en-3beta-ol ⇌ proton + NADPH(4-) + 5alpha-cholesta-7,24-dien-3beta-ol | endoplasmic reticulum | 1.3.1.72 | DHCR24 [HGNC:2859] | 7946524
DHCR242r: 24-dehydrocholesterol reductase [Precursor] | FADH2(2-) + 5alpha-cholesta-7,24-dien-3beta-ol → FAD + 5alpha-cholest-7-en-3beta-ol | endoplasmic reticulum | - | CYP7A1 [HGNC:2651] or DHCR24 [HGNC:2859] | 17984220, 19520779, 19520780
LSTO2r: Lathosterol oxidase | dioxygen + proton + NADPH(4-) + 5alpha-cholest-7-en-3beta-ol → cholesta-5,7-dien-3beta-ol + 2 water + NADP(3-) | endoplasmic reticulum | 1.3.3.2 | SC5D [HGNC:10547] or CYP7A1 [HGNC:2651] | 10344195
DHCR72r: 7-dehydrocholesterol reductase | cholesta-5,7-dien-3beta-ol + proton + NADPH(4-) → NADP(3-) + cholesterol | endoplasmic reticulum | 1.3.1.21 | DHCR7 [HGNC:2860] | 15670717
r1380: delta24-sterol reductase Biosynthesis of steroids EC:1.3.1.72 | proton + NADPH(4-) + zymosterol ⇌ NADP(3-) + 5alpha-cholest-8-en-3beta-ol | endoplasmic reticulum | 1.3.1.72 | DHCR24 [HGNC:2859] | 12162789, 9291139, 9638657
EBP2r: 3-beta-hydroxysteroid-delta(8),delta(7)-isomerase | 5alpha-cholest-8-en-3beta-ol → 5alpha-cholest-7-en-3beta-ol | endoplasmic reticulum | 5.3.3.5 | EBP [HGNC:3133] | 10391219
LSTO1r: Lathosterol oxidase | dioxygen + proton + NADPH(4-) + 5alpha-cholesta-7,24-dien-3beta-ol → 2 water + NADP(3-) + 7-dehydrodesmosterol | endoplasmic reticulum | 1.3.3.2 | SC5D [HGNC:10547] | 10344195
DHCR71r: 7-dehydrocholesterol reductase | proton + NADPH(4-) + 7-dehydrodesmosterol → NADP(3-) + desmosterol | endoplasmic reticulum | 1.3.1.21 | DHCR7 [HGNC:2860] | 9465114
DHCR243r: 24-dehydrocholesterol reductase [Precursor] | FADH2(2-) + desmosterol → cholesterol + FAD | endoplasmic reticulum | - | DHCR24 [HGNC:2859] | 17984220, 19520779, 19520780
SQLEr: Squalene epoxidase, endoplasmic reticular (NADP) | dioxygen + proton + NADPH(4-) + squalene → water + NADP(3-) + (S)-2,3-epoxysqualene | endoplasmic reticulum | 1.14.99.7 | SQLE [HGNC:11279] | 1964954
LNSTLSr: lanosterol synthase | (S)-2,3-epoxysqualene → lanosterol | endoplasmic reticulum | 5.4.99.7 | LSS [HGNC:6708] | 17925399, 17925400, 18830876, 18830877
SQLSr: Squalene synthase | proton + NADPH(4-) + 2 2-trans,6-trans-farnesyl diphosphate(3-) → NADP(3-) + 2 diphosphate(3-) + squalene | endoplasmic reticulum | 2.5.1.21 | FDFT1 [HGNC:3629] | 1318747
DHCR241r: 24-dehydrocholesterol reductase [Precursor] | zymosterol + FADH2(2-) → FAD + 5alpha-cholest-8-en-3beta-ol | endoplasmic reticulum | - | DHCR24 [HGNC:2859] | 17984220, 19520779, 19520780
EBP1r: 3-beta-hydroxysteroid-delta(8),delta(7)-isomerase | zymosterol → 5alpha-cholesta-7,24-dien-3beta-ol | endoplasmic reticulum | 5.3.3.5 | EBP [HGNC:3133] | 10391219
HMGCOASim: Hydroxymethylglutaryl CoA synthase (ir) | water + acetyl-CoA(4-) + acetoacetyl-CoA(4-) → proton + coenzyme A(4-) + (3S)-3-hydroxy-3-methylglutaryl-CoA | mitochondrion | 4.1.3.5 | HMGCS2 [HGNC:5008] | 7893153
HMGLm: hydroxymethylglutaryl-CoA lyase | (3S)-3-hydroxy-3-methylglutaryl-CoA → acetyl-CoA(4-) + acetoacetate | mitochondrion | 4.1.3.4 | HMGCLL1 [HGNC:21359] or HMGCL [HGNC:5005] | 11129331